One subsystem of BPE_RA7 (Devlin-Moyer/macaw), a genome-scale metabolic model of an organism or community that the file does not name: 3 reactions and 3 genes.

1. trans-enoyl-CoA isomerase;Peroxisomal 3,2-trans-enoyl-CoA isomerase;delta3, delta2-enoyl-CoA isomerase;d3,d2-Enoyl-CoA Isomerase, EC 5.3.3.8
   Trans-3-enoyl-CoAs ⇌ trans-2,3-dehydroacyl-CoA  (system)
   Genes: BP3305

2. (3S)-3-hydroxyacyl-CoA hydro-lyase;Enoyl-CoA hydratase, mitochondrial;enoyl-CoA hydratase;2-enoyl-CoA hydratase, EC 4.2.1.17
   trans-2,3-dehydroacyl-CoA + H2O → (3S)-3-hydroxyacyl-CoA  (system)
   Genes: BP0669

3. (R)-specific enoyl-CoA hydratase;D-specific enoyl-CoA hydratase;trans-2-enoyl-CoA hydratase 2;D-3-hydroxyacyl-CoA hydro-lyase, EC 4.2.1.119
   D-3-HYDROXYACYL-COA ⇌ trans-2,3-dehydroacyl-CoA + H2O  (system)
   Genes: BP3201

Subsystem: unsaturated, even numbered fatty acid beta-oxidation